One subsystem of AGORA2 Streptococcus agalactiae GB00924, a genome-scale metabolic model of Streptococcus agalactiae GB00924, version 2.01: 19 reactions and 12 genes.

1. beta-fructofuranosidase, EC 3.2.1.26
   H2O + Sucrose 6-phosphate => D-Fructose + D-Glucose 6-phosphate  (cytosol)

2. glycogen synthase (ADPGlc), EC 2.4.1.21
   ADP alpha-D-glucoside(2-) => ADP + Glycogen + H+  (cytosol)
   Genes: SAG0361_RS115535

3. glycogen phosphorylase
   Glycogen + phosphate => D-Glucose 1-phosphate  (cytosol)
   Genes: SAG0361_RS113945 or glgP

4. 3 phospho D glyceroyl phosphate alpha D glucose 1 phosphate 6 phosphotransferase
   3-Phospho-D-glyceroyl phosphate + D-Glucose 1-phosphate => 3-Phospho-D-glycerate + Alpha-D-Glucose 1,6-bisphosphate  (cytosol)
   Genes: SAG0361_RS115265

5. D Glucose 1 phosphate D glucose 1 phosphate 6 phosphotransferase irreversible
   2 D-Glucose 1-phosphate + H+ => Alpha-D-Glucose 1,6-bisphosphate + D-glucose  (cytosol)
   Genes: WP_001062634.1

6. Sucrose:sucrose 1F-beta-D-fructosyltransferase
   2 Sucrose <=> 1F-beta-D-Fructosylsucrose + D-glucose  (cytosol)
   Genes: SAG0361_RS118980 or QOR44_RS01680

7. Maltodextrin phosphorylase (maltopentaose), EC 2.4.1.1
   maltopentaose + phosphate <=> D-Glucose 1-phosphate + Maltotetraose  (cytosol)
   Genes: glgP or SAG0361_RS113945

8. Maltodextrin phosphorylase (maltohexaose), EC 2.4.1.1
   Maltohexaose + phosphate <=> D-Glucose 1-phosphate + maltopentaose  (cytosol)
   Genes: SAG0361_RS113945 or glgP

9. Maltodextrin phosphorylase (maltoheptaose), EC 2.4.1.1
   maltoheptaose + phosphate <=> D-Glucose 1-phosphate + Maltohexaose  (cytosol)
   Genes: glgP or SAG0361_RS113945

10. Amylomaltase (maltohexaose), EC 2.4.1.25
   Maltose + Maltohexaose => D-glucose + maltoheptaose  (cytosol)
   Genes: SAG0361_RS113940

11. Amylomaltase (maltopentaose), EC 2.4.1.25
   Maltose + maltopentaose => D-glucose + Maltohexaose  (cytosol)
   Genes: SAG0361_RS113940

12. Amylomaltase (maltotetraose), EC 2.4.1.25
   Maltose + Maltotetraose => D-glucose + maltopentaose  (cytosol)
   Genes: SAG0361_RS113940

13. maltose-6-phosphate hydrolase, EC 3.2.1.122
   H2O + Maltose 6-phosphate => D-Glucose 6-phosphate + D-glucose  (cytosol)

14. Maltodextrin Glucosidase (Maltotriose), EC 3.2.1.20
   H2O + maltotriose => D-glucose + Maltose  (cytosol)

15. Amylomaltase (maltotriose), EC 2.4.1.25
   Maltose + maltotriose => D-glucose + Maltotetraose  (cytosol)
   Genes: SAG0361_RS113940

16. maltose O-acetyltransferase, EC 2.3.1.79
   Acetyl-CoA + Maltose <=> Acetyl-maltose + CoA  (cytosol)
   Genes: SAG0361_RS111615

17. pullulane hydrolysis by alpha-1,6 pullulanase and alpha-amylase, EC 3.2.1.41
   399 H2O + pullulan (n=1200 repeat units, alpha-1,4 and alph-1,6 bounds) => 400 maltotriose  (extracellular space)

18. trehalose-6-phosphate hydrolase, EC 3.2.1.93
   H2O + alpha,alpha-Trehalose 6-phosphate => D-Glucose 6-phosphate + D-glucose  (cytosol)
   Genes: SAG0361_RS114300

19. Alpha, Alpha-Trehalase, EC 3.2.1.28
   H2O + Trehalose => 2 D-glucose  (cytosol)
   Genes: WP_000966721.1 or SAG0361_RS116300

Subsystem: Starch and sucrose metabolism